Pathway: Tryptophan metabolism - Salmonella enterica subsp. enterica serovar Typhimurium D23580
KEGG pathway sev00380
Organism: Salmonella enterica subsp. enterica serovar Typhimurium D23580 (Prokaryotes > Bacteria > Enterobacteria > Salmonella)
Derived from the reference map by orthology, which does not show that the pathway is active here.
Only part of this genome's gene assignments is listed here.
Class: Metabolism > Amino acid metabolism

## Reactions
  3-Hydroxyanthranilate => Cinnavalininate. 2 3-Hydroxyanthranilate + 4 Oxygen <=> Cinnavalininate + 2 Superoxide + 2 Hydrogen peroxide + 2 H+ (R02670, EC 1.11.1.21, 1.11.1.6). Catalysed by catalase: STMMW_13251; catalase-peroxidase: STMMW_40721.
  Indolepyruvate => Indole-3-acetaldehyde. Indolepyruvate <=> Indole-3-acetaldehyde + CO2 (R01974, EC 4.1.1.74). Catalysed by indolepyruvate decarboxylase: STMMW_24291.
  2-Oxoadipate => Glutaryl-CoA. 2-Oxoadipate + CoA + NAD+ <=> Glutaryl-CoA + CO2 + NADH + H+ (R01933, EC 1.2.1.-). Catalysed by dihydrolipoyl dehydrogenase: STMMW_01601; 2-oxoglutarate dehydrogenase E2 component (dihydrolipoamide succinyltransferase): STMMW_07941.
  Crotonoyl-CoA => (S)-3-Hydroxybutanoyl-CoA. (S)-3-Hydroxybutanoyl-CoA <=> Crotonoyl-CoA + H2O (R03026, EC 4.2.1.17). Catalysed by 3-hydroxyacyl-CoA dehydrogenase / enoyl-CoA hydratase / 3-hydroxybutyryl-CoA epimerase: STMMW_24101; 3-hydroxyacyl-CoA dehydrogenase / enoyl-CoA hydratase / 3-hydroxybutyryl-CoA epimerase / enoyl-CoA isomerase: STMMW_39531.
  (S)-3-Hydroxybutanoyl-CoA => Acetoacetyl-CoA. (S)-3-Hydroxybutanoyl-CoA + NAD+ <=> Acetoacetyl-CoA + NADH + H+ (R01975, EC 1.1.1.35). Catalysed by 3-hydroxyacyl-CoA dehydrogenase / enoyl-CoA hydratase / 3-hydroxybutyryl-CoA epimerase: STMMW_24101; 3-hydroxyacyl-CoA dehydrogenase / enoyl-CoA hydratase / 3-hydroxybutyryl-CoA epimerase / enoyl-CoA isomerase: STMMW_39531.
  Acetoacetyl-CoA => Acetyl-CoA. 2 Acetyl-CoA <=> CoA + Acetoacetyl-CoA (R00238, EC 2.3.1.9). Catalysed by acetyl-CoA C-acetyltransferase: STMMW_29811.
